Cardiolipin Biosynthesis CL(a-13:0/i-15:0/17:0/a-25:0) (SMP0396019)

Organism: Homo sapiens
Category: Metabolite Pathway / Metabolic

Description
Cardiolipin (CL) is an important component of the inner mitochondrial membrane where it constitutes about 20% of the total lipid composition. It is essential for the optimal function of numerous enzymes that are involved in mitochondrial energy metabolism (Wikipedia). Cardiolipin biosynthesis occurs mainly in the mitochondria, but there also exists an alternative synthesis route for CDP-diacylglycerol that takes place in the endoplasmic reticulum. This second route may supplement this pathway. All membrane-localized enzymes are coloured dark green in the image. First, dihydroxyacetone phosphate (or glycerone phosphate) from glycolysis is used by the cytosolic enzyme glycerol-3-phosphate dehydrogenase [NAD(+)] to synthesize sn-glycerol 3-phosphate. Second, the mitochondrial outer membrane enzyme glycerol-3-phosphate acyltransferase esterifies an acyl-group to the sn-1 position of sn-glycerol 3-phosphate to form 1-acyl-sn-glycerol 3-phosphate (lysophosphatidic acid or LPA). Third, the enzyme 1-acyl-sn-glycerol-3-phosphate acyltransferase converts LPA into phosphatidic acid (PA or 1,2-diacyl-sn-glycerol 3-phosphate) by esterifying an acyl-group to the sn-2 position of the glycerol backbone. PA is then transferred to the inner mitochondrial membrane to continue cardiolipin synthesis. Fourth, magnesium-dependent phosphatidate cytidylyltransferase catalyzes the conversion of PA into CDP-diacylglycerol. Fifth, CDP-diacylglycerol--glycerol-3-phosphate 3-phosphatidyltransferase synthesizes phosphatidylglycerophosphate (PGP). Sixth, phosphatidylglycerophosphatase and protein-tyrosine phosphatase dephosphorylates PGP to form phosphatidylglycerol (PG). Last, cardiolipin synthase catalyzes the synthesis of cardiolipin by transferring a phosphatidyl group from a second CDP-diacylglycerol to PG. It requires a divalent metal cation cofactor.

Proteins
Glycerol-3-phosphate dehydrogenase [NAD(+)], cytoplasmic (GPD1, P21695); 1-Acyl-sn-glycerol-3-phosphate acyltransferase epsilon (AGPAT5, Q9NUQ2); Phosphatidate cytidylyltransferase 2 (CDS2, O95674); CDP-diacylglycerol--glycerol-3-phosphate 3-phosphatidyltransferase, mitochondrial (PGS1, Q32NB8); Phosphatidylglycerophosphatase and protein-tyrosine phosphatase 1 (PTPMT1, Q8WUK0); Cardiolipin synthase (CRLS1, Q9UJA2); Glycerol-3-phosphate acyltransferase

Genes in the diagram
GPAM

Metabolites
Anteisotridecanoyl-CoA; CDP-DG(a-13:0/i-15:0); Coenzyme A; Cytidine monophosphate; Cytidine triphosphate; Dihydroxyacetone phosphate; Glycerol 3-phosphate; Hydrogen Ion; Isopentadecanoyl-CoA; LysoPA(a-13:0/0:0); NAD; NADH; PA(a-13:0/i-15:0); PG(16:0/16:0); PGP(a-13:0/i-15:0); Phosphate; Pyrophosphate; Water

Reactions among these elements
1. Dihydroxyacetone phosphate + NADH => Glycerol 3-phosphate + NAD; catalyst: Glycerol-3-phosphate dehydrogenase [NAD(+)], cytoplasmic (GPD1)
2. Anteisotridecanoyl-CoA + Glycerol 3-phosphate => Coenzyme A + LysoPA(a-13:0/0:0); catalyst: Glycerol-3-phosphate acyltransferase (GPAM)
3. LysoPA(a-13:0/0:0) + Isopentadecanoyl-CoA => PA(a-13:0/i-15:0) + Coenzyme A; catalyst: 1-Acyl-sn-glycerol-3-phosphate acyltransferase epsilon (AGPAT5)
4. Cytidine triphosphate + PA(a-13:0/i-15:0) => Pyrophosphate + CDP-DG(a-13:0/i-15:0); catalyst: Phosphatidate cytidylyltransferase 2 (CDS2)
5. CDP-DG(a-13:0/i-15:0) + Glycerol 3-phosphate => PGP(a-13:0/i-15:0) + Cytidine monophosphate; catalyst: CDP-diacylglycerol--glycerol-3-phosphate 3-phosphatidyltransferase, mitochondrial (PGS1)

References
PMID 16678169, PMID 21173190, PMID 22409430, PMID 16460752, PMID 24549054, PMID 7772607, PMID 14702039, PMID 17974005